Lactococcus lactis subsp cremoris UC509 9 (ModelSEED/AGORA2_models): Cell wall biosynthesis
Organism: Lactococcus lactis
38 reactions and 11 genes.
The model file names no subsystems; reactions are grouped by the subsystem or pathway that their identifiers have in BiGG, VMH, KEGG or MetaCyc, so a group may be only a fragment of its pathway.

1. CDP-glycerol polyglycerophosphate glycerophosphotransferase (CDPGLYCGPT)
   N-Acetyl-beta-D-mannosaminyl-1,4-N-acetyl-D- glucosaminyldiphosphoundecaprenol + 45 CDPglycerol <=> 45 CMP + 45 H+ + Prenol-45n teichoic acid  (cytoplasm)
   Genes: unknown gene and UC509_RS04820

2. D-alanine-polyphosphoribitol ligase (ALAPGPL)
   45 D-alanine + 45 ATP + Prenol-45n teichoic acid => 45 AMP + 45 H2O + 45 Diphosphate + Prenol-45n teichoic acid-alanine substituted  (cytoplasm)
   Genes: UC509_RS06325 and UC509_RS06310 and UC509_RS06320 and UC509_RS06315

3. Teichoic acid D-alanine substituted export (TECAAE)
   Peptidoglycan polymer (n-1 subunits) + Prenol-45n teichoic acid-alanine substituted <=> glycerol teichoic acid (n=45), linked, D-ala substituted + Undecaprenyl phosphate  (cytoplasm)

4. Teichoic acid glucose substituted export (TECAGE)
   Peptidoglycan polymer (n-1 subunits) + Prenol-45n teichoic acid-glucose substituted <=> glycerol teichoic acid (n=45), linked, glucose substituted + Undecaprenyl phosphate  (cytoplasm)

5. Teichoic acid unsubstituted export (TECAUE)
   Peptidoglycan polymer (n-1 subunits) + Prenol-45n teichoic acid <=> glycerol teichoic acid (n=45), linked, unsubstituted + Undecaprenyl phosphate  (cytoplasm)

6. Polyglycerol-phosphate alpha-glucosyltransferase (PGPGT)
   Prenol-45n teichoic acid + 45 UDPglucose <=> 45 H+ + Prenol-45n teichoic acid-glucose substituted + 45 UDP  (cytoplasm)

7. Hexadecanoyl(palmitoyl)-glycerol-3-phosphate O-acyltransferase (HDG3PACT)
   Glycerol 3-phosphate + fa6coa,Iso-C16:0 CoA Isohexadecanoyl-CoA <=> 1-hexadecanoyl-sn-glycerol 3-phosphate + CoA  (cytoplasm)
   Genes: UC509_RS00265 and UC509_RS05150

8. isoheptadecanoyl-UDP-glucosyltransferase (monoglucosyl) (IHDUDPMG)
   1,2-Diisoheptadecanoyl-sn-glycerol + UDPglucose <=> H+ + Monoglucosyl-1,2 diisoheptadecanoylglycerol + UDP  (cytoplasm)

9. isoheptadecanoyl-UDP-glucosyltransferase (diglucosyl) (IHDUDPG)
   Monoglucosyl-1,2 diisoheptadecanoylglycerol + UDPglucose <=> Diglucosyl-1,2 diisoheptadecanoylglycerol + H+ + UDP  (cytoplasm)

10. isoheptadecanoyl-lipoteichoic acid synthesis (n=24), linked, unsubstituted (TECA1SI17), EC 2.7.8.12
   24 CDPglycerol + Diglucosyl-1,2 diisoheptadecanoylglycerol <=> 24 CMP + 24 H+ + Isoheptadecanoyllipoteichoic acid (n=24), linked, unsubstituted  (cytoplasm)

11. Isoheptadecanoyl-lipoteichoic acid synthesis n=24 linked glucose substituted (TECA2SI17)
   Isoheptadecanoyllipoteichoic acid (n=24), linked, unsubstituted + 24 UDPglucose <=> 24 H+ + Isoheptadecanoyllipoteichoic acid (n=24), linked, glucose substituted + 24 UDP  (cytoplasm)

12. Isoheptadecanoyl-lipoteichoic acid synthesis n=24 unlinked D-alanine substituted (TECA3SI17)
   24 D-alanine + 24 ATP + Isoheptadecanoyllipoteichoic acid (n=24), linked, unsubstituted => 24 AMP + 24 H2O + Isoheptadecanoyllipoteichoic acid (n=24), linked, D-alanine substituted + 24 Diphosphate  (cytoplasm)
   Genes: UC509_RS06310

13. isoheptadecanoyl-lipoteichoic acid synthesis (n=24), linked, N-acetylglucosamine substituted (TECA5SI17), EC 2.7.8.-
   Isoheptadecanoyllipoteichoic acid (n=24), linked, unsubstituted + 24 UDP-N-acetyl-alpha-D-glucosamine(2-) <=> 24 H+ + Isoheptadecanoyllipoteichoic acid (n=24), linked, N-acetyl-D-glucosamine + 24 UDP  (cytoplasm)
   Genes: UC509_RS08725

14. Peptidoglycan subunit synthesis (PEPGLY)
   Peptidoglycan polymer (n-1 subunits) + H+ + Undecaprenyl-diphospho-N-acetylmuramoyl-(N-acetylglucosamine)-L-ala-D-glu-meso-2,6-diaminopimeloyl-D-ala-D-ala => Peptidoglycan polymer (n subunits) + CO2 + Undecaprenyl diphosphate  (cytoplasm)
   Genes: UC509_RS02680 or UC509_RS10470 or UC509_RS02045

15. Stearoyl-UDP-glucosyltransferase monoglucosyl (SUDPMGT)
   1,2-Diacyl-sn-glycerol (dioctadecanoyl, n-C18:0) + UDPglucose => H+ + Monoglucosyl-1,2 distearoylglycerol + UDP  (cytoplasm)

16. Stearoyl-UDP-glucosyltransferase diglucosyl (SUDPDGT)
   Monoglucosyl-1,2 distearoylglycerol + UDPglucose => Diglucosyl-1,2 distearoylglycerol + H+ + UDP  (cytoplasm)

17. stearoyl-lipoteichoic acid synthesis (n=24), linked, unsubstituted (TECA1S180), EC 2.7.8.12
   24 CDPglycerol + Diglucosyl-1,2 distearoylglycerol <=> 24 CMP + 24 H+ + Stearoyllipoteichoic acid (n=24), linked, unsubstituted  (cytoplasm)

18. Stearoyl-lipoteichoic acsd synthesis n=24 linked glucose substituted (TECA2S180)
   Stearoyllipoteichoic acid (n=24), linked, unsubstituted + 24 UDPglucose <=> 24 H+ + Stearoyllipoteichoic acid (n=24), linked, glucose substituted + 24 UDP  (cytoplasm)

19. Stearoyl-lipoteichoic acid synthesis n=24 unlinked D-alanine substituted (TECA3S180)
   24 D-alanine + 24 ATP + Stearoyllipoteichoic acid (n=24), linked, unsubstituted => 24 AMP + 24 H2O + 24 Diphosphate + Stearoyllipoteichoic acid (n=24), linked, D-alanine substituted  (cytoplasm)
   Genes: UC509_RS06310

20. stearoyl-lipoteichoic acid synthesis (n=24), linked, N-acetylglucosamine substituted (TECA5S180), EC 2.7.8.-
   Stearoyllipoteichoic acid (n=24), linked, unsubstituted + 24 UDP-N-acetyl-alpha-D-glucosamine(2-) <=> 24 H+ + Stearoyllipoteichoic acid (n=24), linked, N-acetyl-D-glucosamine + 24 UDP  (cytoplasm)
   Genes: UC509_RS08725

21. Tetradecanoyl-CoA(myristoyl)-glycerol-3-phosphate O-acyltransferase (TDG3PACT)
   Glycerol 3-phosphate + Tetradecanoyl-CoA (n-C14:0CoA) <=> 1-tetradecanoyl-sn-glycerol 3-phosphate + CoA  (cytoplasm)
   Genes: UC509_RS00265 and UC509_RS05150

22. anteisoheptadecanoyl-lipoteichoic acid synthesis (n=24), linked, unsubstituted (TECA1SAI17), EC 2.7.8.12
   24 CDPglycerol + Diglucosyl-1,2 dianteisoheptadecanoylglycerol <=> Anteisoheptadecanoyllipoteichoic acid (n=24), linked, unsubstituted + 24 CMP + 24 H+  (cytoplasm)

23. Anteisoheptadecanoyl-lipoteichoic acid synthesis n=24 linked glucose substituted (TECA2SAI17)
   Anteisoheptadecanoyllipoteichoic acid (n=24), linked, unsubstituted + 24 UDPglucose <=> Anteisoheptadecanoyllipoteichoic acid (n=24), linked, glucose substituted + 24 H+ + 24 UDP  (cytoplasm)

24. Anteisoheptadecanoyl-lipoteichoic acid synthesis n=24 unlinked D-alanine substituted (TECA3SAI17)
   Anteisoheptadecanoyllipoteichoic acid (n=24), linked, unsubstituted + 24 D-alanine + 24 ATP => Anteisoheptadecanoyllipoteichoic acid (n=24), linked, D-alanine substituted + 24 AMP + 24 H2O + 24 Diphosphate  (cytoplasm)
   Genes: UC509_RS06310

25. anteisoheptadecanoyl-lipoteichoic acid synthesis (n=24), linked, N-acetylglucosamine substituted (TECA5SAI17), EC 2.7.8.-
   Anteisoheptadecanoyllipoteichoic acid (n=24), linked, unsubstituted + 24 UDP-N-acetyl-alpha-D-glucosamine(2-) <=> Anteisoheptadecanoyllipoteichoic acid (n=24), linked, N-acetyl-D-glucosamine + 24 H+ + 24 UDP  (cytoplasm)
   Genes: UC509_RS08725

26. Myristoyl-lipoteichoic acid synthesis n=24 unlinked D-alanine substituted (TECA3S140)
   24 D-alanine + 24 ATP + Myristoyllipoteichoic acid (n=24), linked, unsubstituted => 24 AMP + 24 H2O + Myristoyllipoteichoic acid (n=24), linked, D-alanine substituted + 24 Diphosphate  (cytoplasm)
   Genes: UC509_RS06310

27. Palmitoyl-lipoteichoic acid synthesis n=24 unlinked D-alanine substituted (TECA3S160)
   24 D-alanine + 24 ATP + Palmitoyllipoteichoic acid (n=24), linked, unsubstituted => 24 AMP + 24 H2O + Palmitoyllipoteichoic acid (n=24), linked, D-alanine substituted + 24 Diphosphate  (cytoplasm)
   Genes: UC509_RS06310

28. Anteisopentadecanoyl-lipoteichoic acid synthesis n=24 unlinked D-alanine substituted (TECA3SAI15)
   Anteisopentadecanoyllipoteichoic acid (n=24), linked, unsubstituted + 24 D-alanine + 24 ATP => Anteisopentadecanoyllipoteichoic acid (n=24), linked, D-alanine substituted + 24 AMP + 24 H2O + 24 Diphosphate  (cytoplasm)
   Genes: UC509_RS06310

29. Isotetradecanoyl-lipoteichoic acid synthesis n=24 unlinked D-alanine substituted (TECA3SI14)
   24 D-alanine + 24 ATP + Isotetradecanoyllipoteichoic acid (n=24), linked, unsubstituted => 24 AMP + 24 H2O + Isotetradecanoyllipoteichoic acid (n=24), linked, D-alanine substituted + 24 Diphosphate  (cytoplasm)
   Genes: UC509_RS06310

30. Isopentadecanoyl-lipoteichoic acid synthesis n=24 unlinked D-alanine substituted (TECA3SI15)
   24 D-alanine + 24 ATP + Isopentadecanoyllipoteichoic acid (n=24), linked, unsubstituted => 24 AMP + 24 H2O + Isopentadecanoyllipoteichoic acid (n=24), linked, D-alanine substituted + 24 Diphosphate  (cytoplasm)
   Genes: UC509_RS06310

31. Isohexadecanoyl-lipoteichoic acid synthesis n=24 unlinked D-alanine substituted (TECA3SI16)
   24 D-alanine + 24 ATP + Isohexadecanoyllipoteichoic acid (n=24), linked, unsubstituted => 24 AMP + 24 H2O + Isohexadecanoyllipoteichoic acid (n=24), linked, D-alanine substituted + 24 Diphosphate  (cytoplasm)
   Genes: UC509_RS06310

32. Minor teichoic acid synthesis (n=30) (TECA4S)
   H2O + 30 UDP-N-acetyl-D-galactosamine(2-) + 30 UDPglucose <=> minor teichoic acid (acetylgalactosamine glucose phosphate, n=30) + 30 UDP + 30 UMP  (cytoplasm)

33. myristoyl-lipoteichoic acid synthesis (n=24), linked, N-acetylglucosamine substituted (TECA5S140), EC 2.7.8.-
   Myristoyllipoteichoic acid (n=24), linked, unsubstituted + 24 UDP-N-acetyl-alpha-D-glucosamine(2-) <=> 24 H+ + Myristoyllipoteichoic acid (n=24), linked, N-acetyl-D-glucosamine + 24 UDP  (cytoplasm)
   Genes: UC509_RS08725

34. palmitoyl-lipoteichoic acid synthesis (n=24), linked, N-acetylglucosamine substituted (TECA5S160), EC 2.7.8.-
   Palmitoyllipoteichoic acid (n=24), linked, unsubstituted + 24 UDP-N-acetyl-alpha-D-glucosamine(2-) <=> 24 H+ + Palmitoyllipoteichoic acid (n=24), linked, N-acetyl-D-glucosamine + 24 UDP  (cytoplasm)
   Genes: UC509_RS08725

35. anteisopentadecanoyl-lipoteichoic acid synthesis (n=24), linked, N-acetylglucosamine substituted (TECA5SAI15), EC 2.7.8.-
   Anteisopentadecanoyllipoteichoic acid (n=24), linked, unsubstituted + 24 UDP-N-acetyl-alpha-D-glucosamine(2-) <=> Anteisopentadecanoyllipoteichoic acid (n=24), linked, N-acetyl-D-glucosamine + 24 H+ + 24 UDP  (cytoplasm)
   Genes: UC509_RS08725

36. isotetradecanoyl-lipoteichoic acid synthesis (n=24), linked, N-acetylglucosamine substituted (TECA5SI14), EC 2.7.8.-
   Isotetradecanoyllipoteichoic acid (n=24), linked, unsubstituted + 24 UDP-N-acetyl-alpha-D-glucosamine(2-) <=> 24 H+ + Isotetradecanoyllipoteichoic acid (n=24), linked, N-acetyl-D-glucosamine + 24 UDP  (cytoplasm)
   Genes: UC509_RS08725

37. isopentadecanoyl-lipoteichoic acid synthesis (n=24), linked, N-acetylglucosamine substituted (TECA5SI15), EC 2.7.8.-
   Isopentadecanoyllipoteichoic acid (n=24), linked, unsubstituted + 24 UDP-N-acetyl-alpha-D-glucosamine(2-) <=> 24 H+ + Isopentadecanoyllipoteichoic acid (n=24), linked, N-acetyl-D-glucosamine + 24 UDP  (cytoplasm)
   Genes: UC509_RS08725

38. isohexadecanoyl-lipoteichoic acid synthesis (n=24), linked, N-acetylglucosamine substituted (TECA5SI16), EC 2.7.8.-
   Isohexadecanoyllipoteichoic acid (n=24), linked, unsubstituted + 24 UDP-N-acetyl-alpha-D-glucosamine(2-) <=> 24 H+ + Isohexadecanoyllipoteichoic acid (n=24), linked, N-acetyl-D-glucosamine + 24 UDP  (cytoplasm)
   Genes: UC509_RS08725

Genes: UC509_RS06325, UC509_RS06310, UC509_RS06320, UC509_RS06315, UC509_RS04820, UC509_RS00265, UC509_RS05150, UC509_RS02680, UC509_RS10470, UC509_RS02045, UC509_RS08725